Glutathione metabolism in Cutibacterium acnes TypeIA2 P acn31
Subsystem of AGORA2 Cutibacterium acnes TypeIA2 P acn31, a genome-scale metabolic model of Cutibacterium acnes TypeIA2 P acn31, version 2.01. It holds 5 reactions and 9 genes.

1. Alanyl Aminopeptidase (Cys-Gly), EC 3.4.11.1, 3.4.11.2, 3.4.11.23, 3.4.13.-, 3.4.13.18
   L-cysteinylglycine + H2O -> L-cysteine + Glycine  (cytosol)
   Genes: (TIA2EST36_RS03340 or TIA2EST36_RS09035) or TIA2EST36_RS03505 or (TIA2EST36_RS10370 or TIA2EST36_RS10375) or (TIA2EST36_RS10370 or TIA2EST36_RS10375) or WP_002517848.1

2. Gamma-Glutamylcysteine Synthetase, EC 6.3.2.2
   ATP + L-cysteine + L-glutamate -> ADP + gamma-L-Glutamyl-L-cysteine + H+ + phosphate  (cytosol)

3. Glutathione Synthetase, EC 6.3.2.3
   ATP + gamma-L-Glutamyl-L-cysteine + Glycine -> ADP + Reduced glutathione + H+ + phosphate  (cytosol)

4. Gamma-glutamyltransferase, EC 2.3.2.2
   L-cysteinylglycine + L-glutamate -> Reduced glutathione + H2O  (cytosol)

5. trypanothione:hydroperoxide oxidoreductase
   N1,N8-Bis(glutathionyl)spermidine + Hydroperoxide <-> H2O + ROH + Trypanothione disulfide  (cytosol)
   Genes: WP_002524846.1 or WP_002515818.1 or WP_002514430.1

Genes: TIA2EST36_RS03340, TIA2EST36_RS09035, TIA2EST36_RS03505, TIA2EST36_RS10370, TIA2EST36_RS10375, WP_002517848.1, WP_002524846.1, WP_002515818.1, WP_002514430.1